oleate beta-oxidation in Stanieria cyanosphaera
Subsystem of Stanieria-Cyanosphaera (paromita98/RECONSTRUCTION-OF-GENOME-SCALE-METABOLIC-MODEL), a genome-scale metabolic model of Stanieria cyanosphaera. It holds 77 reactions and 1 gene.

- CoA + 3-Oxoadipyl-CoA → Acetyl-CoA + Succinyl-CoA in the cytosol. Succinyl-CoA:acetyl-CoA C-acyltransferase (EC 2.3.1.9, 2.3.1.16), no gene assigned.
- 2 Acetyl-CoA ⇌ CoA + Acetoacetyl-CoA in the cytosol. Acetyl-CoA:acetyl-CoA C-acetyltransferase (EC 2.3.1.9), encoded by NC_019748_1_4786513_4787691.
- NAD + (S)-3-Hydroxybutyryl-CoA ⇌ H+ + NADH + Acetoacetyl-CoA in the cytosol. (S)-3-Hydroxybutanoyl-CoA:NAD+ oxidoreductase (EC 1.1.1.35), no gene assigned.
- Acetyl-CoA + Propionyl-CoA ⇌ CoA + 2-Methylacetoacetyl-CoA in the cytosol. acetyl-CoA:propanoyl-CoA 2-C-acetyltransferase (EC 2.3.1.9, 2.3.1.16), no gene assigned.
- Acetyl-CoA + Butyryl-CoA ⇌ CoA + 3-Oxohexanoyl-CoA in the cytosol. butanoyl-CoA:acetyl-CoA C-butanoyltransferase (EC 2.3.1.9, 2.3.1.16), no gene assigned.
- NAD + (S)-Hydroxyhexanoyl-CoA ⇌ H+ + NADH + 3-Oxohexanoyl-CoA in the cytosol. (S)-Hydroxyhexanoyl-CoA:NAD+ oxidoreductase (EC 1.1.1.35), no gene assigned.
- Acetyl-CoA + Octanoyl-CoA ⇌ CoA + 3-Oxodecanoyl-CoA in the cytosol. Octanoyl-CoA:acetyl-CoA C-acyltransferase (EC 2.3.1.9, 2.3.1.16), no gene assigned.
- NAD + (S)-Hydroxydecanoyl-CoA ⇌ H+ + NADH + 3-Oxodecanoyl-CoA in the cytosol. (S)-Hydroxydecanoyl-CoA:NAD+ oxidoreductase (EC 1.1.1.35), no gene assigned.
- Acetyl-CoA + Myristoyl-CoA ⇌ CoA + 3-Oxopalmitoyl-CoA in the cytosol. myristoyl-CoA:acetylCoA C-myristoyltransferase (EC 2.3.1.9, 2.3.1.16), no gene assigned.
- NAD + (S)-3-Hydroxyhexadecanoyl-CoA ⇌ H+ + NADH + 3-Oxopalmitoyl-CoA in the cytosol. (S)-3-Hydroxyhexadecanoyl-CoA:NAD+ oxidoreductase (EC 1.1.1.35), no gene assigned.
- Acetyl-CoA + Decanoyl-CoA ⇌ CoA + 3-Oxododecanoyl-CoA in the cytosol. Decanoyl-CoA:acetyl-CoA C-acyltransferase (EC 2.3.1.9, 2.3.1.16), no gene assigned.
- NAD + (S)-3-Hydroxydodecanoyl-CoA ⇌ H+ + NADH + 3-Oxododecanoyl-CoA in the cytosol. (S)-3-Hydroxydodecanoyl-CoA:NAD+ oxidoreductase (EC 1.1.1.35), no gene assigned.
- Acetyl-CoA + Hexanoyl-CoA ⇌ CoA + 3-Oxooctanoyl-CoA in the cytosol. Hexanoyl-CoA:acetyl-CoA C-acyltransferase (EC 2.3.1.9, 2.3.1.16), no gene assigned.
- NAD + (S)-Hydroxyoctanoyl-CoA ⇌ H+ + NADH + 3-Oxooctanoyl-CoA in the cytosol. (S)-Hydroxyoctanoyl-CoA:NAD+ oxidoreductase (EC 1.1.1.35), no gene assigned.
- CoA + Benzoyl acetyl-CoA ⇌ H+ + Acetyl-CoA + Benzoyl-CoA in the cytosol. rxn03796 (EC 2.3.1.9, 2.3.1.16), no gene assigned.
- Acetyl-CoA + Acyl-CoA ⇌ CoA + 3-Oxoacyl-CoA in the cytosol. Acyl-CoA:acetyl-CoA C-acyltransferase (EC 2.3.1.9, 2.3.1.16), no gene assigned.
- NAD + (S)-3-Hydroxyacyl-CoA ⇌ H+ + NADH + 3-Oxoacyl-CoA in the cytosol. (3S)-3-Hydroxyacyl-CoA:NAD+ oxidoreductase (EC 1.1.1.35), no gene assigned.
- Acetyl-CoA + Lauroyl-CoA ⇌ CoA + 3-Oxotetradecanoyl-CoA in the cytosol. Lauroyl-CoA:acetyl-CoA C-acyltransferase (EC 2.3.1.9, 2.3.1.16), no gene assigned.
- H+ + NADH + 3-Oxotetradecanoyl-CoA → NAD + (S)-3-Hydroxytetradecanoyl-CoA in the cytosol. (S)-3-Hydroxytetradecanoyl-CoA:NAD+ oxidoreductase (EC 1.1.1.35), no gene assigned.
- Acetyl-CoA + OPC6-CoA ⇌ CoA + 3-Oxo-OPC8-CoA in the cytosol. rxn07681 (EC 2.3.1.9, 2.3.1.16), no gene assigned.
- NAD + 3-Hydroxy-OPC8-CoA ⇌ H+ + NADH + 3-Oxo-OPC8-CoA in the cytosol. rxn07680 (EC 1.1.1.35), no gene assigned.
- Acetyl-CoA + OPC4-CoA ⇌ CoA + 3-Oxo-OPC6-CoA in the cytosol. rxn07685 (EC 2.3.1.9, 2.3.1.16), no gene assigned.
- NAD + 3-Hydroxy-OPC6-CoA ⇌ H+ + NADH + 3-Oxo-OPC6-CoA in the cytosol. rxn07684 (EC 1.1.1.35), no gene assigned.
- Acetyl-CoA + (+)-7-Isojasmonic acid CoA ⇌ CoA + 3-Oxo-OPC4-CoA in the cytosol. rxn07689 (EC 2.3.1.9, 2.3.1.16), no gene assigned.
- NAD + 3-Hydroxy-OPC4-CoA ⇌ H+ + NADH + 3-Oxo-OPC4-CoA in the cytosol. rxn07688 (EC 1.1.1.35), no gene assigned.
- Acetyl-CoA + (4Z,7Z,10Z,13Z,16Z,19Z)-Docosahexaenoyl-CoA ⇌ CoA + (6Z,9Z,12Z,15Z,18Z,21Z)-3-Oxotetracosahexa-6,9,12,15,18,21-enoyl-CoA in the cytosol. rxn07727 (EC 2.3.1.9, 2.3.1.16), no gene assigned.
- Acetyl-CoA + (4Z,7Z,10Z,13Z,16Z)-Docosapentaenoyl-CoA ⇌ CoA + (6Z,9Z,12Z,15Z,18Z)-3-Oxotetracosapenta-6,9,12,15,18-enoyl-CoA in the cytosol. rxn07743 (EC 2.3.1.9, 2.3.1.16), no gene assigned.
- CoA + 7-Methyl-3-oxo-6-octenoyl-CoA ⇌ Acetyl-CoA + 5-Methylhex-4-enoyl-CoA in the cytosol. 7-methyl-3-oxo-6-octenoyl-CoA:acetyl-CoA C-acyltransferase (EC 2.3.1.9, 2.3.1.16), no gene assigned.
- CoA + 5-Methyl-3-oxo-4-hexenoyl-CoA ⇌ H+ + Acetyl-CoA + Dimethylacryloyl-CoA in the cytosol. 3-methylcrotonyl-CoA:acetyl-CoA C-acyltransferase (EC 2.3.1.9, 2.3.1.16), no gene assigned.
- Crotonyl-CoA + FADH2 → H+ + FAD + Butyryl-CoA in the cytosol. Butanoyl-CoA:oxygen 2-oxidoreductase (EC 1.3.8.1), no gene assigned.
- ATP + CoA + Butyrate → PPi + H+ + AMP + Butyryl-CoA in the cytosol. Butanoate:CoA ligase (AMP-forming) (EC 6.2.1.3), no gene assigned.
- ATP + CoA + Palmitate → PPi + H+ + AMP + Palmitoyl-CoA in the cytosol. Palmitate:CoA ligase (AMP-forming) (EC 6.2.1.3), no gene assigned.
- O2 + 2 Isobutyryl-CoA → 2 H2O + 2 Methacrylyl-CoA in the cytosol. 2-Methylpropanoyl-CoA:oxygen 2,3-oxidoreductase (EC 1.3.8.1), no gene assigned.
- 3-Hydroxypropanoyl-CoA ⇌ H2O + Acrylyl-CoA in the cytosol. 3-Hydroxypropionyl-CoA hydro-lyase (EC 4.2.1.116), no gene assigned.
- O2 + 2 2-Methylbutyryl-CoA → 2 H2O + 2 Tiglyl-CoA in the cytosol. (S)-2-methylbutanoyl-CoA:oxygen 2,3-oxidoreductase (EC 1.3.8.1), no gene assigned.
- NAD + 3alpha,7alpha,24-Trihydroxy-5beta-cholestanoyl-CoA ⇌ H+ + NADH + 3alpha,7alpha-Dihydroxy-5beta-24-oxocholestanoyl-CoA in the cytosol. 3alpha,7alpha,24-trihydroxy-5beta-cholestanoyl-CoA:NAD+ oxidoreductase (EC 1.1.1.35), no gene assigned.
- CoA + 3alpha,7alpha-Dihydroxy-5beta-24-oxocholestanoyl-CoA → Propionyl-CoA + Chenodeoxyglycocholoyl-CoA in the cytosol. acetyl-CoA C-acyltransferase, putative / 3-ketoacyl-CoA thiolase, putative (EC 2.3.1.9, 2.3.1.16), no gene assigned.
- NAD + 3alpha,7alpha,12alpha,24-Tetrahydroxy-5beta-cholestanoyl-CoA ⇌ H+ + NADH + 3alpha,7alpha,12alpha-Trihydroxy-5beta-24-oxocholestanoyl-CoA in the cytosol. 3alpha,7alpha,12alpha,24-tetrahydroxy-5beta-cholestanoyl-CoA:NAD+ oxidoreductase (EC 1.1.1.35), no gene assigned.
- NAD + (24R,25R)-3alpha,7alpha,12alpha,24-Tetrahydroxy-5beta-cholestan-26- oyl-CoA ⇌ H+ + NADH + 3alpha,7alpha,12alpha-Trihydroxy-5beta-24-oxocholestanoyl-CoA in the cytosol. 3alpha,7alpha,12alpha,24-tetrahydroxy-5beta-cholestanoyl-CoA:NAD+ oxidoreductase (EC 1.1.1.35), no gene assigned.
- NAD + (Hydroxymethylphenyl)succinyl-CoA ⇌ H+ + NADH + Benzoylsuccinyl-CoA in the cytosol. (3S)-3-Hydroxyacyl-CoA:NAD+ oxidoreductase (EC 1.1.1.35), no gene assigned.
- H+ + NADH + 3-Oxoadipyl-CoA → NAD + (3S)-3-Hydroxyadipyl-CoA in the cytosol. (S)-3-hydroxyacyl-CoA:NAD+ oxidoreductase (EC 1.1.1.35), no gene assigned.
- ATP + CoA + fa1 → PPi + AMP + fa1coa in the cytosol. FACOAL140(ISO) (EC 6.2.1.3), no gene assigned.
- ATP + CoA + fa4 → PPi + AMP + fa4coa in the cytosol. FACOAL150(anteiso) (EC 6.2.1.3), no gene assigned.
- ATP + CoA + fa3 → PPi + AMP + fa3coa in the cytosol. FACOAL150(ISO) (EC 6.2.1.3), no gene assigned.
- ATP + CoA + fa6 → PPi + AMP + fa6coa in the cytosol. FACOAL160(ISO) (EC 6.2.1.3), no gene assigned.
- ATP + CoA + fa12 → PPi + AMP + fa12coa in the cytosol. FACOAL170(anteiso) (EC 6.2.1.3), no gene assigned.
- ATP + CoA + fa11 → PPi + AMP + fa11coa in the cytosol. FACOAL170(ISO) (EC 6.2.1.3), no gene assigned.
- ATP + CoA + Myristic acid → PPi + H+ + AMP + Myristoyl-CoA in the cytosol. acyl-coenzyme A ligase (EC 6.2.1.3), no gene assigned.
- NAD + 3-Hydroxy-5-methylhex-4-enoyl-CoA ⇌ H+ + NADH + 5-Methyl-3-oxo-4-hexenoyl-CoA in the cytosol. 3-hydroxy-5-methylhex-4-enoyl-CoA:NAD+ oxidoreductase (EC 1.1.1.35), no gene assigned.
- ATP [cytosol] + CoA [cytosol] + H+ [extracellular space] + Decanoate [extracellular space] → PPi [cytosol] + 2 H+ [cytosol] + AMP [cytosol] + Decanoyl-CoA [cytosol]. fatty-acid-CoA ligase (decanoate transport via vectoral Co-A coupling) (EC 6.2.1.3), no gene assigned.
- ATP [cytosol] + CoA [cytosol] + H+ [extracellular space] + ddca [extracellular space] → PPi [cytosol] + 2 H+ [cytosol] + AMP [cytosol] + Lauroyl-CoA [cytosol]. fatty-acid-CoA ligase (dodecanoate transport via vectoral Co-A coupling) (EC 6.2.1.3), no gene assigned.
- ATP [cytosol] + CoA [cytosol] + H+ [extracellular space] + Myristic acid [extracellular space] → PPi [cytosol] + 2 H+ [cytosol] + AMP [cytosol] + Myristoyl-CoA [cytosol]. fatty-acid-CoA ligase (tetradecanoate transport via vectoral Co-A coupling) (EC 6.2.1.3), no gene assigned.
- ATP [cytosol] + CoA [cytosol] + H+ [extracellular space] + tetradecenoate [extracellular space] → PPi [cytosol] + H+ [cytosol] + AMP [cytosol] + Tetradecenoyl-CoA [cytosol]. fatty-acid-CoA ligase (tetradecenoate transport via vectoral Co-A coupling) (EC 6.2.1.3), no gene assigned.
- ATP [cytosol] + CoA [cytosol] + H+ [extracellular space] + Palmitate [extracellular space] → PPi [cytosol] + 2 H+ [cytosol] + AMP [cytosol] + Palmitoyl-CoA [cytosol]. fatty-acid-CoA ligase (hexadecanoate transport via vectoral Co-A coupling) (EC 6.2.1.3), no gene assigned.
- ATP [cytosol] + CoA [cytosol] + H+ [extracellular space] + hexadecenoate [extracellular space] → PPi [cytosol] + H+ [cytosol] + AMP [cytosol] + Hexadecenoyl-CoA [cytosol]. fatty-acid-CoA ligase (hexadecenoate transport via vectoral Co-A coupling) (EC 6.2.1.3), no gene assigned.
- ATP [cytosol] + CoA [cytosol] + H+ [extracellular space] + ocdca [extracellular space] → PPi [cytosol] + 2 H+ [cytosol] + AMP [cytosol] + strcoa [cytosol]. fatty-acid-CoA ligase (octadecanoate transport via vectoral Co-A coupling) (EC 6.2.1.3), no gene assigned.
- ATP [cytosol] + CoA [cytosol] + H+ [extracellular space] + octadecenoate [extracellular space] → PPi [cytosol] + H+ [cytosol] + AMP [cytosol] + Octadecenoyl-CoA [cytosol]. fatty-acid-CoA ligase (octadecenoate transport via vectoral Co-A coupling) (EC 6.2.1.3), no gene assigned.
- ATP [cytosol] + CoA [cytosol] + H+ [extracellular space] + Hexanoate [extracellular space] → PPi [cytosol] + 2 H+ [cytosol] + AMP [cytosol] + Hexanoyl-CoA [cytosol]. fatty-acid-CoA ligase (hexanoate transport via vectoral Co-A coupling) (EC 6.2.1.3), no gene assigned.
- H+ + FAD + Hexanoyl-CoA ⇌ FADH2 + (2E)-Hexenoyl-CoA in the cytosol. Hexanoyl-CoA:(acceptor) 2,3-oxidoreductase (EC 1.3.8.1), no gene assigned.
- ATP [cytosol] + CoA [cytosol] + H+ [extracellular space] + octanoate [extracellular space] → PPi [cytosol] + 2 H+ [cytosol] + AMP [cytosol] + Octanoyl-CoA [cytosol]. fatty-acid-CoA ligase (octanoate transport via vectoral Co-A coupling) (EC 6.2.1.3), no gene assigned.
- NAD + (S)-3-Hydroxyoctadecanoyl-CoA → H+ + NADH + 3-Oxostearoyl-CoA in the cytosol. 3-hydroxyacyl-CoA dehydrogenase (3-oxooctadecanoyl-CoA) (EC 1.1.1.35), no gene assigned.
- CoA + 3-Oxostearoyl-CoA → H+ + Acetyl-CoA + Palmitoyl-CoA in the cytosol. 3-ketoacyl-CoA thiolase (EC 2.3.1.9, 2.3.1.16), no gene assigned.
- ATP + CoA + octanoate → PPi + H+ + AMP + Octanoyl-CoA in the cytosol. octanoyl-CoA ligase (EC 6.2.1.3), no gene assigned.
- ATP + CoA + octadecynoate → PPi + AMP + Octadecynoyl-CoA in the cytosol. fatty-acid--CoA ligase (octadecynoate) (EC 6.2.1.3), no gene assigned.
- ATP + CoA + ocdca → PPi + H+ + AMP + strcoa in the cytosol. acyl-coenzyme A ligase (EC 6.2.1.3), no gene assigned.
- ATP + CoA + ddca → PPi + H+ + AMP + Lauroyl-CoA in the cytosol. acyl-coenzyme A ligase (EC 6.2.1.3), no gene assigned.
- ATP + CoA + Decanoate → PPi + H+ + AMP + Decanoyl-CoA in the cytosol. fatty-acid--CoA ligase (decanoate), peroxisomal (EC 6.2.1.3), no gene assigned.
- ATP + CoA + Fatty acid (Iso-C16:1) ⇌ PPi + H+ + AMP + Iso-C16:1 CoA in the cytosol. fatty-acid--CoA ligase (Iso-C16:1) (EC 6.2.1.3), no gene assigned.
- ATP + CoA + Fatty acid (Anteiso-C17:1) ⇌ PPi + H+ + AMP + Anteiso-C17:1 CoA in the cytosol. fatty-acid--CoA ligase (anteiso-C17:1) (EC 6.2.1.3), no gene assigned.
- ATP + CoA + Fatty acid (Iso-C17:1) ⇌ PPi + H+ + AMP + Iso-C17:1 CoA in the cytosol. fatty-acid--CoA ligase (Iso-C17:1) (EC 6.2.1.3), no gene assigned.
- ATP + CoA + fa1 → PPi + AMP + Iso-C14:0 CoA in the cytosol. fatty-acid--CoA ligase (Iso-C14:0) (EC 6.2.1.3), no gene assigned.
- ATP + CoA + fa4 → PPi + AMP + Anteiso-C15:0 CoA in the cytosol. fatty-acid--CoA ligase (anteiso-C15:0) (EC 6.2.1.3), no gene assigned.
- ATP + CoA + fa3 → PPi + AMP + Iso-C15:0 CoA in the cytosol. fatty-acid--CoA ligase (Iso-C15:0) (EC 6.2.1.3), no gene assigned.
- ATP + CoA + fa6 → PPi + AMP + Iso-C16:0 CoA in the cytosol. fatty-acid--CoA ligase (Iso-C16:0) (EC 6.2.1.3), no gene assigned.
- ATP + CoA + fa11 → PPi + AMP + Iso-C17:0 CoA in the cytosol. fatty-acid--CoA ligase (Iso-C17:0) (EC 6.2.1.3), no gene assigned.
- ATP + CoA + Oleate → PPi + H+ + AMP + cis-octadec-9-enoyl-coa in the cytosol. acyl coa transferase (c18:1(c9)) (EC 6.2.1.3), no gene assigned.
- NAD + (2R)-3-hydroxy-2-methylpropanoate ⇌ H+ + NADH + (2S)-2-methyl-3-oxopropanoate in the cytosol. 3-Hydroxy-2-methylpropanoate:NAD+ oxidoreductase (EC 1.1.1.31), no gene assigned.